Cardiolipin Biosynthesis CL(a-13:0/i-12:0/i-17:0/i-15:0)[rac] (SMP0375688, PW381622)

Organism: Homo sapiens
Category: Metabolite Pathway / Metabolic

Description
Cardiolipin (CL) is an important component of the inner mitochondrial membrane where it constitutes about 20% of the total lipid composition. It is essential for the optimal function of numerous enzymes that are involved in mitochondrial energy metabolism (Wikipedia). Cardiolipin biosynthesis occurs mainly in the mitochondria, but there also exists an alternative synthesis route for CDP-diacylglycerol that takes place in the endoplasmic reticulum. This second route may supplement this pathway. All membrane-localized enzymes are coloured dark green in the image. First, dihydroxyacetone phosphate (or glycerone phosphate) from glycolysis is used by the cytosolic enzyme glycerol-3-phosphate dehydrogenase [NAD(+)] to synthesize sn-glycerol 3-phosphate. Second, the mitochondrial outer membrane enzyme glycerol-3-phosphate acyltransferase esterifies an acyl-group to the sn-1 position of sn-glycerol 3-phosphate to form 1-acyl-sn-glycerol 3-phosphate (lysophosphatidic acid or LPA). Third, the enzyme 1-acyl-sn-glycerol-3-phosphate acyltransferase converts LPA into phosphatidic acid (PA or 1,2-diacyl-sn-glycerol 3-phosphate) by esterifying an acyl-group to the sn-2 position of the glycerol backbone. PA is then transferred to the inner mitochondrial membrane to continue cardiolipin synthesis. Fourth, magnesium-dependent phosphatidate cytidylyltransferase catalyzes the conversion of PA into CDP-diacylglycerol. Fifth, CDP-diacylglycerol--glycerol-3-phosphate 3-phosphatidyltransferase synthesizes phosphatidylglycerophosphate (PGP). Sixth, phosphatidylglycerophosphatase and protein-tyrosine phosphatase dephosphorylates PGP to form phosphatidylglycerol (PG). Last, cardiolipin synthase catalyzes the synthesis of cardiolipin by transferring a phosphatidyl group from a second CDP-diacylglycerol to PG. It requires a divalent metal cation cofactor.

Reactions among these elements
1. Dihydroxyacetone phosphate + NADH => Glycerol 3-phosphate + NAD; enzyme: Glycerol-3-phosphate dehydrogenase [NAD(+)], cytoplasmic (GPD1)
2. Anteisotridecanoyl-CoA + Glycerol 3-phosphate => Coenzyme A + LysoPA(a-13:0/0:0); enzyme: Glycerol-3-phosphate acyltransferase (GPAM)
3. LysoPA(a-13:0/0:0) + Isododecanoyl-CoA => PA(a-13:0/i-12:0) + Coenzyme A; enzyme: 1-Acyl-sn-glycerol-3-phosphate acyltransferase epsilon (AGPAT5)
4. Cytidine triphosphate + PA(a-13:0/i-12:0) => Pyrophosphate + CDP-DG(a-13:0/i-12:0); enzyme: Phosphatidate cytidylyltransferase 2 (CDS2)
5. CDP-DG(a-13:0/i-12:0) + Glycerol 3-phosphate => PGP(a-13:0/i-12:0) + Cytidine monophosphate; enzyme: CDP-diacylglycerol--glycerol-3-phosphate 3-phosphatidyltransferase, mitochondrial (PGS1)

Proteins
Glycerol-3-phosphate dehydrogenase [NAD(+)], cytoplasmic (GPD1, P21695); 1-Acyl-sn-glycerol-3-phosphate acyltransferase epsilon (AGPAT5, Q9NUQ2); Phosphatidate cytidylyltransferase 2 (CDS2, O95674); CDP-diacylglycerol--glycerol-3-phosphate 3-phosphatidyltransferase, mitochondrial (PGS1, Q32NB8); Phosphatidylglycerophosphatase and protein-tyrosine phosphatase 1 (PTPMT1, Q8WUK0); Cardiolipin synthase (CRLS1, Q9UJA2); Glycerol-3-phosphate acyltransferase

Genes in the diagram
GPAM

Metabolites
Anteisotridecanoyl-CoA; CDP-DG(a-13:0/i-12:0); CDP-DG(i-17:0/i-15:0); Coenzyme A; Cytidine monophosphate; Cytidine triphosphate; Dihydroxyacetone phosphate; Glycerol 3-phosphate; Hydrogen Ion; Isododecanoyl-CoA; LysoPA(a-13:0/0:0); NAD; NADH; PA(a-13:0/i-12:0); PG(16:0/16:0); PGP(a-13:0/i-12:0); Phosphate; Pyrophosphate; Water

References
PMID 16678169, PMID 21173190, PMID 22409430, PMID 16460752, PMID 24549054, PMID 7772607, PMID 14702039, PMID 17974005